bin1 (pavan-kumar-s/community_modelling): NAD phosphorylation and dephosphorylation
Organism: an organism or community that the file does not name
13 reactions and 12 genes.

1. ATP:NAD+ 2'-phosphotransferase (rxn00077_c0), EC 2.7.1.23
   ATP + NAD => H+ + ADP + NADP  (cytosol)
   Genes: NODE_2_23726_24601

2. Glycerone phosphate phosphohydrolase (alkaline optimum) (rxn00743_c0), EC 3.1.3.1
   H2O + Glycerone-phosphate => Phosphate + Glycerone  (cytosol)
   Genes: NODE_1_599501_598758 or NODE_1_597645_596260 or NODE_18_24673_23486 or NODE_2_169551_168832 or NODE_2_343078_342407 or NODE_2_318306_317185 or NODE_3_110507_111919 or NODE_7_53014_53724

3. thiamin monophosphate phosphohydrolase (rxn01539_c0), EC 3.1.3.1
   H2O + Thiamine phosphate => Phosphate + Thiamin  (cytosol)
   Genes: NODE_1_599501_598758 or NODE_1_597645_596260 or NODE_18_24673_23486 or NODE_2_169551_168832 or NODE_2_343078_342407 or NODE_2_318306_317185 or NODE_3_110507_111919 or NODE_7_53014_53724

4. 4-Nitrophenyl phosphate phosphohydrolase (rxn02166_c0), EC 3.1.3.1
   H2O + 4-Nitrophenyl phosphate => Phosphate + PNP  (cytosol)
   Genes: NODE_1_599501_598758 or NODE_1_597645_596260 or NODE_18_24673_23486 or NODE_2_169551_168832 or NODE_2_343078_342407 or NODE_2_318306_317185 or NODE_3_110507_111919 or NODE_7_53014_53724

5. 2-Amino-4-hydroxy-6-(erythro-1,2,3-trihydroxypropyl) dihydropteridine triphosphate phosphohydrolase (alkaline optimum) (rxn03167_c0), EC 3.1.3.1
   3 H2O + 7,8-Dihydroneopterin 3'-triphosphate => 3 Phosphate + 2 H+ + Dihydroneopterin  (cytosol)
   Genes: NODE_1_599501_598758 or NODE_1_597645_596260 or NODE_18_24673_23486 or NODE_2_169551_168832 or NODE_2_343078_342407 or NODE_2_318306_317185 or NODE_3_110507_111919 or NODE_7_53014_53724

6. NAD(P) transhydrogenase (periplasm) (rxn09295_c0), EC 1.6.1.2, 1.6.1.3, 1.6.1.1
   NADH [cytosol] + NADP [cytosol] + 2 H+ [extracellular space] => 2 H+ [cytosol] + NAD [cytosol] + NADPH [cytosol]
   Genes: NODE_1_1305710_1304184 and NODE_1_1304170_1302785 and NODE_35_5448_6845

7. NAD kinase (GTP) (rxn10056_c0), EC 2.7.1.23
   NAD + GTP => H+ + NADP + GDP  (cytosol)
   Genes: NODE_2_23726_24601

8. NAD kinase (dATP) (rxn10057_c0), EC 2.7.1.23
   NAD + dATP => H+ + NADP + dADP  (cytosol)
   Genes: NODE_2_23726_24601

9. NAD kinase (dGTP) (rxn10058_c0), EC 2.7.1.23
   NAD + dGTP => H+ + NADP + dGDP  (cytosol)
   Genes: NODE_2_23726_24601

10. NAD kinase (dCTP) (rxn10059_c0), EC 2.7.1.23
   NAD + dCTP => H+ + NADP + dCDP  (cytosol)
   Genes: NODE_2_23726_24601

11. NAD kinase (dTTP) (rxn10060_c0), EC 2.7.1.23
   NAD + TTP => H+ + NADP + dTDP  (cytosol)
   Genes: NODE_2_23726_24601

12. alkaline phosphatase (rxn25123_c0), EC 3.1.3.1
   H2O + ethylphosphate => Phosphate + Ethanol  (cytosol)
   Genes: NODE_1_599501_598758 or NODE_1_597645_596260 or NODE_18_24673_23486 or NODE_2_169551_168832 or NODE_2_343078_342407 or NODE_2_318306_317185 or NODE_3_110507_111919 or NODE_7_53014_53724

13. TRANS-RXN0-277.cp (rxn27378_c0), EC 7.1.1.1, 1.6.1.5
   NADH [cytosol] + NADP [cytosol] + H+ [extracellular space] => H+ [cytosol] + NAD [cytosol] + NADPH [cytosol]
   Genes: NODE_1_1305710_1304184 and NODE_1_1304170_1302785